Tryptophan metabolism - Acetobacter pasteurianus IFO 3283-12
KEGG pathway apg00380
Organism: Acetobacter pasteurianus IFO 3283-12 (Prokaryotes > Bacteria > Alphaproteobacteria > Acetobacter)
The steps and any description are KEGG's general ones. This genome's genes are matched to them by orthology.
Only part of this genome's gene assignments is listed here.
Class: Metabolism > Amino acid metabolism

Reactions
5-Hydroxy-L-tryptophan => Serotonin. 5-Hydroxy-L-tryptophan <=> Serotonin + CO2 (R02701, EC 4.1.1.28). Catalysed by aromatic-L-amino-acid/L-tryptophan decarboxylase: APA12_11090.
L-Tryptophan => Tryptamine. L-Tryptophan <=> Tryptamine + CO2 (R00685, EC 4.1.1.105, 4.1.1.28). Catalysed by aromatic-L-amino-acid/L-tryptophan decarboxylase: APA12_11090.
3-Hydroxyanthranilate => Cinnavalininate. 2 3-Hydroxyanthranilate + 4 Oxygen <=> Cinnavalininate + 2 Superoxide + 2 Hydrogen peroxide + 2 H+ (R02670, EC 1.11.1.6). Catalysed by catalase: APA12_13180.
Indole-3-acetaldehyde => Indole-3-acetate. Indole-3-acetaldehyde + NAD+ + H2O <=> Indole-3-acetate + NADH + H+ (R02678, EC 1.2.1.3). Catalysed by aldehyde dehydrogenase (NAD+): APA12_20430.
3-Indoleacetonitrile => Indole-3-acetate. 3-Indoleacetonitrile + 2 H2O <=> Indole-3-acetate + Ammonia (R03093, EC 3.5.5.1). Catalysed by nitrilase: APA12_41660.
2-Oxoadipate => Glutaryl-CoA. 2-Oxoadipate + CoA + NAD+ <=> Glutaryl-CoA + CO2 + NADH + H+ (R01933, EC 1.2.1.-). Catalysed by dihydrolipoyl dehydrogenase: APA12_07680, APA12_12150; 2-oxoglutarate dehydrogenase E2 component (dihydrolipoamide succinyltransferase): APA12_07670.
5-Hydroxykynurenine => 5-Hydroxykynurenamine. 5-Hydroxykynurenamine + CO2 <=> 5-Hydroxykynurenine (R04909, EC 4.1.1.28). Catalysed by aromatic-L-amino-acid/L-tryptophan decarboxylase: APA12_11090.
5-Hydroxyindoleacetaldehyde => 5-Hydroxyindoleacetate. 5-Hydroxyindoleacetaldehyde + NAD+ + H2O <=> 5-Hydroxyindoleacetate + H+ + NADH (R04903, EC 1.2.1.3). Catalysed by aldehyde dehydrogenase (NAD+): APA12_20430.
